Pathway: Citrate cycle (TCA cycle) - Acinetobacter sp. Z1
KEGG pathway acik00020
Organism: Acinetobacter sp. Z1 (Prokaryotes > Bacteria > other Gammaproteobacteria > Acinetobacter)
Projected from a reference pathway through KEGG orthologs, so not all of it need apply to this organism.
Only part of this genome's gene assignments is listed here.
Class: Metabolism > Carbohydrate metabolism

Citrate cycle, second carbon oxidation, 2-oxoglutarate => oxaloacetate (module M00011, complete in this genome):
(1) 2-Oxoglutarate + Enzyme N6-(lipoyl)lysine => [Dihydrolipoyllysine-residue succinyltransferase] S-succinyldihydrolipoyllysine. Reaction R00621 then R03316 or R01700.
(2) [Dihydrolipoyllysine-residue succinyltransferase] S-succinyldihydrolipoyllysine <=> Succinyl-CoA + Enzyme N6-(dihydrolipoyl)lysine. Succinyl-CoA + Enzyme N6-(dihydrolipoyl)lysine <=> CoA + [Dihydrolipoyllysine-residue succinyltransferase] S-succinyldihydrolipoyllysine (R02570, EC 2.3.1.61). Catalysed by 2-oxoglutarate dehydrogenase E2 component (dihydrolipoamide succinyltransferase): odhB (NGC85_04240).
(3) Enzyme N6-(dihydrolipoyl)lysine <=> Enzyme N6-(lipoyl)lysine. Enzyme N6-(dihydrolipoyl)lysine + NAD+ <=> Enzyme N6-(lipoyl)lysine + NADH + H+ (R07618, EC 1.8.1.4). Catalysed by dihydrolipoyl dehydrogenase: lpdA (NGC85_04245).
(4) Succinyl-CoA <=> Succinate. ATP + Succinate + CoA <=> ADP + Orthophosphate + Succinyl-CoA (R00405, EC 6.2.1.5). Catalysed by succinyl-CoA synthetase alpha subunit: sucD (NGC85_04255); succinyl-CoA synthetase beta subunit: sucC (NGC85_04250).
(5) Succinate <=> Fumarate. Quinone + Succinate <=> Hydroquinone + Fumarate (R02164, EC 1.3.5.1). Catalysed by succinate dehydrogenase membrane anchor subunit: sdhD (NGC85_04215).
(6) Fumarate <=> (S)-Malate. (S)-Malate <=> Fumarate + H2O (R01082, EC 4.2.1.2). Catalysed by fumarate hydratase, class II: fumC (NGC85_07635).
(7) (S)-Malate => Oxaloacetate. Reaction R00342 or R00361.

Pyruvate oxidation, pyruvate => acetyl-CoA (module M00307, complete in this genome):
(1) Pyruvate + Thiamin diphosphate => 2-(alpha-Hydroxyethyl)thiamine diphosphate. Pyruvate + Thiamin diphosphate <=> 2-(alpha-Hydroxyethyl)thiamine diphosphate + CO2 (R00014, EC 1.2.4.1). Catalysed by pyruvate dehydrogenase E1 component: aceE (NGC85_00760).
(2) 2-(alpha-Hydroxyethyl)thiamine diphosphate + Enzyme N6-(lipoyl)lysine <=> [Dihydrolipoyllysine-residue acetyltransferase] S-acetyldihydrolipoyllysine + Thiamin diphosphate (R03270, EC 1.2.4.1). Catalysed by pyruvate dehydrogenase E1 component: aceE.
(3) [Dihydrolipoyllysine-residue acetyltransferase] S-acetyldihydrolipoyllysine <=> Acetyl-CoA + Enzyme N6-(dihydrolipoyl)lysine. Acetyl-CoA + Enzyme N6-(dihydrolipoyl)lysine <=> CoA + [Dihydrolipoyllysine-residue acetyltransferase] S-acetyldihydrolipoyllysine (R02569, EC 2.3.1.12). Catalysed by pyruvate dehydrogenase E2 component (dihydrolipoyllysine-residue acetyltransferase): NGC85_00765.
  Alternative to steps 1-3: Pyruvate => Acetyl-CoA. Pyruvate + CoA + NAD+ <=> Acetyl-CoA + CO2 + NADH + H+ (R00209, EC 1.2.1.104). Catalysed by pyruvate dehydrogenase E1 component: aceE; dihydrolipoyl dehydrogenase: lpdA; pyruvate dehydrogenase E2 component (dihydrolipoyllysine-residue acetyltransferase): NGC85_00765.
(4) Enzyme N6-(dihydrolipoyl)lysine <=> Enzyme N6-(lipoyl)lysine. Reaction R07618 (lpdA), as in step 3 of module M00011.

Citrate cycle, first carbon oxidation, oxaloacetate => 2-oxoglutarate (module M00010, complete in this genome):
(1) Oxaloacetate + Acetyl-CoA <=> Citrate. Citrate + CoA <=> Acetyl-CoA + H2O + Oxaloacetate (R00351, EC 2.3.3.1, 2.3.3.5). Catalysed by citrate synthase: gltA (NGC85_04205); 2-methylcitrate synthase: prpC (NGC85_16380).
(2) Citrate <=> Isocitrate. Reaction R01325 then R01900 or R01324.
(3) Isocitrate => 2-Oxoglutarate. Isocitrate + NADP+ <=> Oxalosuccinate + NADPH + H+ (R01899, EC 1.1.1.42). Catalysed by isocitrate dehydrogenase: NGC85_05080. Then: Oxalosuccinate <=> 2-Oxoglutarate + CO2 (R00268, EC 1.1.1.42). Catalysed by isocitrate dehydrogenase: NGC85_05080. Alternatively: Isocitrate + NADP+ <=> 2-Oxoglutarate + CO2 + NADPH + H+ (R00267, EC 1.1.1.42). Catalysed by isocitrate dehydrogenase: NGC85_05080.

Modules complete in this genome:
  Citrate cycle, first carbon oxidation, oxaloacetate => 2-oxoglutarate (M00010)
  Citrate cycle, second carbon oxidation, 2-oxoglutarate => oxaloacetate (M00011)
  Gluconeogenesis, oxaloacetate => fructose-6P (M00003)
  Pyruvate oxidation, pyruvate => acetyl-CoA (M00307)
  Methylcitrate cycle (M00982)
